One subsystem of blankName (saracardoso/Metabolic_Models), a genome-scale metabolic model of Homo sapiens: 59 reactions and 13 genes.

1. MAR03107, EC 1.3.8.7, 1.3.8.8, 1.3.8.9, 1.3.99.-
   docosanoyl-CoA + FAD → (2E)-docosenoyl-CoA + FADH2  (mitochondria)
   Genes: ACADVL or ACADL or ACADM or ACAD9

2. MAR03108, EC 4.2.1.17
   (2E)-docosenoyl-CoA + H2O → 3-hydroxydocosanoyl-CoA  (mitochondria)
   Genes: HADHA and EHHADH and ECHS1

3. MAR03109, EC 1.1.1.35, 1.1.1.211
   3-hydroxydocosanoyl-CoA + NAD+ → 3-oxodocosanoyl-CoA + H+ + NADH  (mitochondria)
   Genes: HSD17B10 and HADHA and HADH

4. MAR03110, EC 2.3.1.16, 1.1.1.211
   3-oxodocosanoyl-CoA + CoA → acetyl-CoA + eicosanoyl-CoA  (mitochondria)
   Genes: HADHA and HADHB and ACAA2

5. MAR03111, EC 1.3.8.7, 1.3.8.8, 1.3.8.9, 1.3.99.-
   eicosanoyl-CoA + FAD → (2E)-eicosenoyl-CoA + FADH2  (mitochondria)
   Genes: ACADVL or ACADL or ACADM or ACAD9

6. MAR03112, EC 4.2.1.17
   (2E)-eicosenoyl-CoA + H2O → 3-hydroxyeicosanoyl-CoA  (mitochondria)
   Genes: HADHA and EHHADH and ECHS1

7. MAR03113, EC 1.1.1.35, 1.1.1.211
   3-hydroxyeicosanoyl-CoA + NAD+ → 3-oxoeicosanoyl-CoA + H+ + NADH  (mitochondria)
   Genes: HSD17B10 and HADHA and HADH

8. MAR03114, EC 2.3.1.16, 1.1.1.211
   3-oxoeicosanoyl-CoA + CoA → acetyl-CoA + stearoyl-CoA  (mitochondria)
   Genes: HADHA and HADHB and ACAA2

9. MAR03115, EC 1.3.8.7, 1.3.8.8, 1.3.8.9, 1.3.99.-
   FAD + stearoyl-CoA → (2E)-octadecenoyl-CoA + FADH2  (mitochondria)
   Genes: ACADVL or ACADL or ACADM or ACAD9

10. MAR03116, EC 4.2.1.17
   (2E)-octadecenoyl-CoA + H2O → 3-hydroxyoctadecanoyl-CoA  (mitochondria)
   Genes: HADHA and EHHADH and ECHS1

11. MAR03117, EC 1.1.1.35, 1.1.1.211
   3-hydroxyoctadecanoyl-CoA + NAD+ → 3-oxooctadecanoyl-CoA + H+ + NADH  (mitochondria)
   Genes: HSD17B10 and HADHA and HADH

12. MAR03118, EC 2.3.1.16, 1.1.1.211
   3-oxooctadecanoyl-CoA + CoA → acetyl-CoA + palmitoyl-CoA  (mitochondria)
   Genes: HADHA and HADHB and ACAA2

13. MAR03121, EC 1.3.8.7, 1.3.8.8, 1.3.8.9, 1.3.99.-
   FAD + palmitoyl-CoA → (2E)-hexadecenoyl-CoA + FADH2  (mitochondria)
   Genes: ACADVL or ACADL or ACADM or ACAD9
   Evidence: PMID 13295225, 1540149 Closed in the default model.

14. MAR03122, EC 4.2.1.17
   (2E)-hexadecenoyl-CoA + H2O → (S)-3-hydroxyhexadecanoyl-CoA  (mitochondria)
   Genes: HADHA and EHHADH and ECHS1
   Evidence: PMID 8012501, 8188243, 1550553

15. MAR03123, EC 1.1.1.35, 1.1.1.211
   (S)-3-hydroxyhexadecanoyl-CoA + NAD+ → 3-oxopalmitoyl-CoA + H+ + NADH  (mitochondria)
   Genes: HSD17B10 and HADHA and HADH
   Evidence: PMID 10231530, 10329704, 1550553, 1651711, 7150615, 8188243, 8687463, 9553139

16. MAR03125, EC 2.3.1.16, 1.1.1.211
   3-oxopalmitoyl-CoA + CoA → acetyl-CoA + myristoyl-CoA  (mitochondria)
   Genes: HADHA and HADHB and ACAA2
   Evidence: PMID 10706581, 1121274, 1679347, 3194209, 6378901, 8241273

17. MAR03128, EC 1.3.8.7, 1.3.8.8, 1.3.8.9, 1.3.99.-
   FAD + myristoyl-CoA → (2E)-tetradecenoyl-CoA + FADH2  (mitochondria)
   Genes: ACADVL or ACADL or ACADM or ACAD9
   Evidence: PMID 13295225, 1540149 Closed in the default model.

18. MAR03129, EC 4.2.1.17
   (2E)-tetradecenoyl-CoA + H2O → (S)-3-hydroxytetradecanoyl-CoA  (mitochondria)
   Genes: HADHA and EHHADH and ECHS1
   Evidence: PMID 8012501, 8188243, 1550553

19. MAR03130, EC 1.1.1.35, 1.1.1.211
   (S)-3-hydroxytetradecanoyl-CoA + NAD+ → 3-oxotetradecanoyl-CoA + H+ + NADH  (mitochondria)
   Genes: HSD17B10 and HADHA and HADH
   Evidence: PMID 10231530, 10329704, 1550553, 1651711, 7150615, 8188243, 8687463, 9553139, 1550553

20. MAR03132, EC 2.3.1.16, 1.1.1.211
   3-oxotetradecanoyl-CoA + CoA → acetyl-CoA + lauroyl-CoA  (mitochondria)
   Genes: HADHA and HADHB and ACAA2
   Evidence: PMID 1121274, 1679347, 3194209, 6378901, 8241273, 1550553

21. MAR03135, EC 1.3.8.7, 1.3.8.8, 1.3.8.9, 1.3.99.-
   FAD + lauroyl-CoA → (2E)-dodecenoyl-CoA + FADH2  (mitochondria)
   Genes: ACADVL or ACADL or ACADM or ACAD9
   Evidence: PMID 13295225, 1540149 Closed in the default model.

22. MAR03136, EC 4.2.1.17
   (2E)-dodecenoyl-CoA + H2O → (S)-3-hydroxydodecanoyl-CoA  (mitochondria)
   Genes: HADHA and EHHADH and ECHS1
   Evidence: PMID 8012501, 8188243, 13295248

23. MAR03137, EC 1.1.1.35, 1.1.1.211
   (S)-3-hydroxydodecanoyl-CoA + NAD+ → 3-oxododecanoyl-CoA + H+ + NADH  (mitochondria)
   Genes: HSD17B10 and HADHA and HADH
   Evidence: PMID 10231530, 10329704, 1550553, 1651711, 7150615, 8188243, 8687463, 9553139, 8687463

24. MAR03139, EC 2.3.1.16, 1.1.1.211
   3-oxododecanoyl-CoA + CoA → acetyl-CoA + decanoyl-CoA  (mitochondria)
   Genes: HADHA and HADHB and ACAA2
   Evidence: PMID 1121274, 1679347, 3194209, 6378901, 8241273, 1550553

25. MAR03142, EC 1.3.8.7, 1.3.99.-
   decanoyl-CoA + FAD → (2E)-decenoyl-CoA + FADH2  (mitochondria)
   Genes: ACADM or ACAD9
   Evidence: PMID 13295225, 3597357 Closed in the default model.

26. MAR03143, EC 4.2.1.17
   (2E)-decenoyl-CoA + H2O → (S)-hydroxydecanoyl-CoA  (mitochondria)
   Genes: HADHA and EHHADH and ECHS1
   Evidence: PMID 8012501, 8188243, 13295248

27. MAR03144, EC 1.1.1.35, 1.1.1.211
   (S)-hydroxydecanoyl-CoA + NAD+ → 3-oxodecanoyl-CoA + H+ + NADH  (mitochondria)
   Genes: HSD17B10 and HADHA and HADH
   Evidence: PMID 10231530, 10329704, 1550553, 1651711, 7150615, 8188243, 8687463, 9553139, 8687463

28. MAR03146, EC 2.3.1.16, 1.1.1.211
   3-oxodecanoyl-CoA + CoA → acetyl-CoA + octanoyl-CoA  (mitochondria)
   Genes: HADHA and HADHB and ACAA2
   Evidence: PMID 1121274, 1679347, 3194209, 6378901, 8241273, 1550553

29. MAR03149, EC 1.3.8.7, 1.3.99.-
   FAD + octanoyl-CoA → (2E)-octenoyl-CoA + FADH2  (mitochondria)
   Genes: ACADM or ACAD9
   Evidence: PMID 13295225, 3597357 Closed in the default model.

30. MAR03150, EC 4.2.1.17
   (2E)-octenoyl-CoA + H2O → (S)-hydroxyoctanoyl-CoA  (mitochondria)
   Genes: HADHA and EHHADH and ECHS1
   Evidence: PMID 8012501, 8188243, 13295248

31. MAR03151, EC 1.1.1.35, 1.1.1.211
   (S)-hydroxyoctanoyl-CoA + NAD+ → 3-oxooctanoyl-CoA + H+ + NADH  (mitochondria)
   Genes: HSD17B10 and HADHA and HADH
   Evidence: PMID 10231530, 10329704, 1550553, 1651711, 7150615, 8188243, 8687463, 9553139, 8687463

32. MAR03153, EC 2.3.1.16, 1.1.1.211
   3-oxooctanoyl-CoA + CoA → acetyl-CoA + hexanoyl-CoA  (mitochondria)
   Genes: HADHA and HADHB and ACAA2
   Evidence: PMID 1121274, 1679347, 3194209, 6378901, 8241273, 1550553

33. MAR03156, EC 1.3.8.5
   FAD + hexanoyl-CoA → (2E)-hexenoyl-CoA + FADH2  (mitochondria)
   Genes: ACADSB
   Evidence: PMID 13295225, 3597357

34. MAR03157, EC 4.2.1.17
   (2E)-hexenoyl-CoA + H2O → (S)-hydroxyhexanoyl-CoA  (mitochondria)
   Genes: HADHA and EHHADH and ECHS1
   Evidence: PMID 8012501, 8188243, 13295248

35. MAR03158, EC 1.1.1.35, 1.1.1.211
   (S)-hydroxyhexanoyl-CoA + NAD+ → 3-oxohexanoyl-CoA + H+ + NADH  (mitochondria)
   Genes: HSD17B10 and HADHA and HADH
   Evidence: PMID 10231530, 10329704, 1550553, 1651711, 7150615, 8188243, 8687463, 9553139, 8687463

36. MAR03160, EC 2.3.1.16, 1.1.1.211
   3-oxohexanoyl-CoA + CoA → acetyl-CoA + butyryl-CoA  (mitochondria)
   Genes: HADHA and HADHB and ACAA2
   Evidence: PMID 10806397, 1121274, 1679347, 1735445, 1979337, 2048733, 3194209, 6378901, 8241273, 1550553

37. MAR03398, EC 4.2.1.17, 1.1.1.35, 1.1.1.211, 1.3.8.7, 1.3.8.8, 1.3.8.9, 2.3.1.16
   (9E)-tetradecenoyl-CoA + 6 CoA + 5 FAD + 6 H2O + 6 NAD+ → 7 acetyl-CoA + 5 FADH2 + 6 H+ + 6 NADH  (mitochondria)
   Genes: ACAA1 or HSD17B10 or ACADVL or HADHA or ACADL or ACADM or ECHS1 or HADHB or HADH or ACAA2 or ACAD9

38. MAR03406, EC 4.2.1.17, 1.1.1.35, 1.1.1.211, 1.3.8.7, 1.3.8.8, 1.3.8.9, 2.3.1.16
   (13Z)-octadecenoyl-CoA + 8 CoA + 7 FAD + 8 H2O + 8 NAD+ → 9 acetyl-CoA + 7 FADH2 + 8 H+ + 8 NADH  (mitochondria)
   Genes: ACAA1 or HSD17B10 or ACADVL or HADHA or ACADL or ACADM or ECHS1 or HADHB or HADH or ACAA2 or ACAD9

39. MAR03407, EC 4.2.1.17, 1.1.1.35, 1.1.1.211, 1.3.8.7, 1.3.8.8, 1.3.8.9, 2.3.1.16
   (9E)-octadecenoyl-CoA + 8 CoA + 7 FAD + 8 H2O + 8 NAD+ → 9 acetyl-CoA + 7 FADH2 + 8 H+ + 8 NADH  (mitochondria)
   Genes: ACAA1 or HSD17B10 or ACADVL or HADHA or ACADL or ACADM or ECHS1 or HADHB or HADH or ACAA2 or ACAD9

40. MAR03408, EC 4.2.1.17, 1.1.1.35, 1.1.1.211, 1.3.8.7, 1.3.8.8, 1.3.8.9, 2.3.1.16
   (7Z)-octadecenoyl-CoA + 8 CoA + 7 FAD + 8 H2O + 8 NAD+ → 9 acetyl-CoA + 7 FADH2 + 8 H+ + 8 NADH  (mitochondria)
   Genes: ACAA1 or HSD17B10 or ACADVL or HADHA or ACADL or ACADM or ECHS1 or HADHB or HADH or ACAA2 or ACAD9

41. MAR03409, EC 4.2.1.17, 1.1.1.35, 1.1.1.211, 1.3.8.7, 1.3.8.8, 1.3.8.9, 2.3.1.16
   (6Z,9Z)-octadecadienoyl-CoA + 8 CoA + 6 FAD + 8 H2O + 8 NAD+ → 9 acetyl-CoA + 6 FADH2 + 8 H+ + 8 NADH  (mitochondria)
   Genes: ACAA1 or HSD17B10 or ACADVL or HADHA or ACADL or ACADM or ECHS1 or HADHB or HADH or ACAA2 or ACAD9 Closed in the default model.

42. MAR03411, EC 4.2.1.17, 1.1.1.35, 1.1.1.211, 1.3.8.7, 1.3.8.8, 1.3.8.9, 2.3.1.16
   9-eicosenoyl-CoA + 9 CoA + 8 FAD + 9 H2O + 9 NAD+ → 10 acetyl-CoA + 8 FADH2 + 9 H+ + 9 NADH  (mitochondria)
   Genes: ACAA1 or HSD17B10 or ACADVL or HADHA or ACADL or ACADM or ECHS1 or HADHB or HADH or ACAA2 or ACAD9

43. MAR03413, EC 4.2.1.17, 1.1.1.35, 1.1.1.211, 1.3.8.7, 1.3.8.8, 1.3.8.9, 2.3.1.16
   (8Z,11Z)-eicosadienoyl-CoA + 9 CoA + 7 FAD + 9 H2O + 9 NAD+ → 10 acetyl-CoA + 7 FADH2 + 9 H+ + 9 NADH  (mitochondria)
   Genes: ACAA1 or HSD17B10 or ACADVL or HADHA or ACADL or ACADM or ECHS1 or HADHB or HADH or ACAA2 or ACAD9

44. MAR03414, EC 4.2.1.17, 1.1.1.35, 1.1.1.211, 1.3.8.7, 1.3.8.8, 1.3.8.9, 2.3.1.16
   (5Z,8Z,11Z)-eicosatrienoyl-CoA + 9 CoA + 6 FAD + 9 H2O + 9 NAD+ → 10 acetyl-CoA + 6 FADH2 + 9 H+ + 9 NADH  (mitochondria)
   Genes: ACAA1 or HSD17B10 or ACADVL or HADHA or ACADL or ACADM or ECHS1 or HADHB or HADH or ACAA2 or ACAD9

45. MAR03416, EC 4.2.1.17, 1.1.1.35, 1.1.1.211, 1.3.8.7, 1.3.8.8, 1.3.8.9, 2.3.1.16
   (11Z)-docosenoyl-CoA + 10 CoA + 9 FAD + 10 H2O + 10 NAD+ → 11 acetyl-CoA + 9 FADH2 + 10 H+ + 10 NADH  (mitochondria)
   Genes: ACAA1 or HSD17B10 or ACADVL or HADHA or ACADL or ACADM or ECHS1 or HADHB or HADH or ACAA2 or ACAD9

46. MAR03421, EC 4.2.1.17, 1.1.1.35, 1.1.1.211, 1.3.8.7, 1.3.8.8, 1.3.8.9, 2.3.1.16
   (7Z,10Z,13Z,16Z)-docosatetraenoyl-CoA + 10 CoA + 6 FAD + 10 H2O + 10 NAD+ → 11 acetyl-CoA + 6 FADH2 + 10 H+ + 10 NADH  (mitochondria)
   Genes: ACAA1 or HSD17B10 or ACADVL or HADHA or ACADL or ACADM or ECHS1 or HADHB or HADH or ACAA2 or ACAD9 Closed in the default model.

47. MAR03422, EC 4.2.1.17, 1.1.1.35, 1.1.1.211, 1.3.8.7, 1.3.8.8, 1.3.8.9, 2.3.1.16
   (4Z,7Z,10Z,13Z,16Z)-docosapentaenoyl-CoA + 10 CoA + 5 FAD + 10 H2O + 10 NAD+ → 11 acetyl-CoA + 5 FADH2 + 10 H+ + 10 NADH  (mitochondria)
   Genes: ACAA1 or HSD17B10 or ACADVL or HADHA or ACADL or ACADM or ECHS1 or HADHB or HADH or ACAA2 or ACAD9 Closed in the default model.

48. MAR03423, EC 4.2.1.17, 1.1.1.35, 1.1.1.211, 1.3.8.7, 1.3.8.8, 1.3.8.9, 2.3.1.16
   (11Z,14Z)-eicosadienoyl-CoA + 9 CoA + 7 FAD + 9 H2O + 9 NAD+ → 10 acetyl-CoA + 7 FADH2 + 9 H+ + 9 NADH  (mitochondria)
   Genes: ACAA1 or HSD17B10 or ACADVL or HADHA or ACADL or ACADM or ECHS1 or HADHB or HADH or ACAA2 or ACAD9

49. MAR03424, EC 4.2.1.17, 1.1.1.35, 1.1.1.211, 1.3.8.7, 1.3.8.8, 1.3.8.9, 2.3.1.16
   (13Z,16Z)-docosadienoyl-CoA + 10 CoA + 8 FAD + 10 H2O + 10 NAD+ → 11 acetyl-CoA + 8 FADH2 + 10 H+ + 10 NADH  (mitochondria)
   Genes: ACAA1 or HSD17B10 or ACADVL or HADHA or ACADL or ACADM or ECHS1 or HADHB or HADH or ACAA2 or ACAD9

50. MAR03425, EC 4.2.1.17, 1.1.1.35, 1.1.1.211, 1.3.8.7, 1.3.8.8, 1.3.8.9, 2.3.1.16
   10,13,16-docosatrienoyl-CoA + 10 CoA + 7 FAD + 10 H2O + 10 NAD+ → 11 acetyl-CoA + 7 FADH2 + 10 H+ + 10 NADH  (mitochondria)
   Genes: ACAA1 or HSD17B10 or ACADVL or HADHA or ACADL or ACADM or ECHS1 or HADHB or HADH or ACAA2 or ACAD9

51. MAR03426, EC 4.2.1.17, 1.1.1.35, 1.1.1.211, 1.3.8.7, 1.3.8.8, 1.3.8.9, 2.3.1.16
   8 CoA + 5 FAD + 8 H2O + linolenoyl-CoA + 8 NAD+ → 9 acetyl-CoA + 5 FADH2 + 8 H+ + 8 NADH  (mitochondria)
   Genes: ACAA1 or HSD17B10 or ACADVL or HADHA or ACADL or ACADM or ECHS1 or HADHB or HADH or ACAA2 or ACAD9 Closed in the default model.

52. MAR09719, EC 4.2.1.17, 1.1.1.35, 1.1.1.211, 1.3.8.7, 1.3.8.8, 1.3.8.9, 2.3.1.16
   (6Z,9Z,12Z,15Z)-octadecatetraenoyl-CoA + 8 CoA + 4 FAD + 8 H2O + 8 NAD+ → 9 acetyl-CoA + 4 FADH2 + 8 H+ + 8 NADH  (mitochondria)
   Genes: ACAA1 or HSD17B10 or ACADVL or HADHA or ACADL or ACADM or ECHS1 or HADHB or HADH or ACAA2 or ACAD9 Closed in the default model.

53. MAR03427, EC 4.2.1.17, 1.1.1.35, 1.1.1.211, 1.3.8.7, 1.3.8.8, 1.3.8.9, 2.3.1.16
   (8Z,11Z,14Z,17Z)-eicosatetraenoyl-CoA + 9 CoA + 5 FAD + 9 H2O + 9 NAD+ → 10 acetyl-CoA + 5 FADH2 + 9 H+ + 9 NADH  (mitochondria)
   Genes: ACAA1 or HSD17B10 or ACADVL or HADHA or ACADL or ACADM or ECHS1 or HADHB or HADH or ACAA2 or ACAD9 Closed in the default model.

54. MAR03428, EC 4.2.1.17, 1.1.1.35, 1.1.1.211, 1.3.8.7, 1.3.8.8, 1.3.8.9, 2.3.1.16
   (5Z,8Z,11Z,14Z,17Z)-eicosapentaenoyl-CoA + 9 CoA + 4 FAD + 9 H2O + 9 NAD+ → 10 acetyl-CoA + 4 FADH2 + 9 H+ + 9 NADH  (mitochondria)
   Genes: ACAA1 or HSD17B10 or ACADVL or HADHA or ACADL or ACADM or ECHS1 or HADHB or HADH or ACAA2 or ACAD9 Closed in the default model.

55. MAR03429, EC 4.2.1.17, 1.1.1.35, 1.1.1.211, 1.3.8.7, 1.3.8.8, 1.3.8.9, 2.3.1.16
   (7Z,10Z,13Z,16Z,19Z)-docosapentaenoyl-CoA + 10 CoA + 5 FAD + 10 H2O + 10 NAD+ → 11 acetyl-CoA + 5 FADH2 + 10 H+ + 10 NADH  (mitochondria)
   Genes: ACAA1 or HSD17B10 or ACADVL or HADHA or ACADL or ACADM or ECHS1 or HADHB or HADH or ACAA2 or ACAD9

56. MAR03430, EC 4.2.1.17, 1.1.1.35, 1.1.1.211, 1.3.8.7, 1.3.8.8, 1.3.8.9, 2.3.1.16
   (4Z,7Z,10Z,13Z,16Z,19Z)-docosahexaenoyl-CoA + 10 CoA + 4 FAD + 10 H2O + 10 NAD+ → 11 acetyl-CoA + 4 FADH2 + 10 H+ + 10 NADH  (mitochondria)
   Genes: ACAA1 or HSD17B10 or ACADVL or HADHA or ACADL or ACADM or ECHS1 or HADHB or HADH or ACAA2 or ACAD9 Closed in the default model.

57. MAR03431, EC 4.2.1.17, 1.1.1.35, 1.1.1.211, 1.3.8.7, 1.3.8.8, 1.3.8.9, 2.3.1.16
   (11Z,14Z,17Z)-eicosatrienoyl-CoA + 9 CoA + 6 FAD + 9 H2O + 9 NAD+ → 10 acetyl-CoA + 6 FADH2 + 9 H+ + 9 NADH  (mitochondria)
   Genes: ACAA1 or HSD17B10 or ACADVL or HADHA or ACADL or ACADM or ECHS1 or HADHB or HADH or ACAA2 or ACAD9

58. MAR03432, EC 4.2.1.17, 1.1.1.35, 1.1.1.211, 1.3.8.7, 1.3.8.8, 1.3.8.9, 2.3.1.16
   13,16,19-docosatrienoyl-CoA + 10 CoA + 7 FAD + 10 H2O + 10 NAD+ → 11 acetyl-CoA + 7 FADH2 + 10 H+ + 10 NADH  (mitochondria)
   Genes: ACAA1 or HSD17B10 or ACADVL or HADHA or ACADL or ACADM or ECHS1 or HADHB or HADH or ACAA2 or ACAD9

59. MAR03433, EC 4.2.1.17, 1.1.1.35, 1.1.1.211, 1.3.8.7, 1.3.8.8, 1.3.8.9, 2.3.1.16
   10,13,16,19-docosatetraenoyl-CoA + 10 CoA + 6 FAD + 10 H2O + 10 NAD+ → 11 acetyl-CoA + 6 FADH2 + 10 H+ + 10 NADH  (mitochondria)
   Genes: ACAA1 or HSD17B10 or ACADVL or HADHA or ACADL or ACADM or ECHS1 or HADHB or HADH or ACAA2 or ACAD9

Genes: ACADVL, ACADL, ACADM, ACAD9, HADHA, EHHADH, ECHS1, HSD17B10, HADH, HADHB, ACAA2, ACADSB, ACAA1

Subsystem: Beta oxidation of even-chain fatty acids (mitochondrial)